iCre1355_auto (pramotec/GSMN_chlamy): Transport, nucleus
Organism: Chlamydomonas reinhardtii
15 reactions and 12 genes.

1. 2-Dehydropantoate transport, nucleus
   2-Dehydropantoate [cytosol] <=> 2-Dehydropantoate [nucleus]

2. S-Adenosylhomocysteine transport, nucleus
   S-Adenosyl-L-homocysteine [cytosol] <=> S-Adenosyl-L-homocysteine [nucleus]

3. S-Adenosyl-L-methionine transport, nucleus
   S-Adenosyl-L-methionine [cytosol] <=> S-Adenosyl-L-methionine [nucleus]

4. AMP transport, nucleus
   AMP [cytosol] <=> AMP [nucleus]

5. adenosine 5'-phosphosulfate transport, nucleus
   Adenosine 5'-phosphosulfate [cytosol] <=> Adenosine 5'-phosphosulfate [nucleus]

6. GMP transport, nucleus
   GMP [cytosol] <=> GMP [nucleus] + H+ [nucleus]

7. hydrogen peroxide transport via diffusion, nucleus
   Hydrogen peroxide [cytosol] <=> Hydrogen peroxide [nucleus]

8. water transport via diffusion, nucleus
   H2O [cytosol] <=> H2O [nucleus]

9. Ammonium transporter, nucleus
   Ammonium [cytosol] <=> Ammonium [nucleus]
   Genes: Cre13.g569850.t1.2 or Cre02.g111050.t1.1 or (Cre03.g159254.t1.2 or Cre03.g159254.t2.1) or Cre07.g355650.t1.1 or Cre09.g400750.t1.2 or Cre14.g629920.t1.1 or Cre06.g293051.t1.1 or (Cre12.g531000.t1.2 or Cre12.g531000.t2.1)

10. O2 transport (diffusion), nucleus
   O2 [cytosol] <=> O2 [nucleus]

11. phosphate transport, nuclear
   Phosphate [cytosol] <=> Phosphate [nucleus]
   Genes: Cre03.g172300.t1.2

12. sulfate transport, nucleus
   Sulfate [cytosol] <=> Sulfate [nucleus]

13. udp intracellular transport, nucleus
   UDP [cytosol] <=> UDP [nucleus]

14. NAD transport, nucleus
   NAD+ [nucleus] => NAD+ [cytosol]

15. UDP-glucose ABC transporter, nuclear
   UDP-glucose [cytosol] + ATP [cytosol] + H2O [cytosol] => UDP-glucose [nucleus] + ADP [cytosol] + Phosphate [cytosol] + H+ [cytosol]
   Genes: Cre16.g673000.t1.2

Genes: Cre13.g569850.t1.2, Cre02.g111050.t1.1, Cre03.g159254.t1.2, Cre03.g159254.t2.1, Cre07.g355650.t1.1, Cre09.g400750.t1.2, Cre14.g629920.t1.1, Cre06.g293051.t1.1, Cre12.g531000.t1.2, Cre12.g531000.t2.1, Cre03.g172300.t1.2, Cre16.g673000.t1.2